AGORA2 Campylobacter jejuni subsp jejuni 53161: Glycolysis/gluconeogenesis
Organism: Campylobacter jejuni subsp jejuni 53161
17 reactions and 19 genes.

- Acetate + ATP + CoA => Acetyl-CoA + AMP + Diphosphate in the cytosol. Acetyl Coenzyme A Synthetase (EC 6.2.1.1), encoded by WP_002869555.1 or CJE14_RS02680.
- Ethanol + NAD+ <=> Acetaldehyde + H+ + NADH in the cytosol. alcohol dehydrogenase (ethanol) (EC 1.1.1.1, 1.1.1.71), encoded by (CJE14_RS02735 or WP_002799274.1) or (WP_002799274.1 or CJE14_RS02735).
- D-Glycerate 2-phosphate <=> H2O + Phosphoenolpyruvate in the cytosol. Enolase (EC 4.2.1.11), encoded by 889220.3.990_3.peg.
- ADP + H+ + Phosphoenolpyruvate => ATP + Pyruvate in the cytosol. Pyruvate Kinase (EC 2.7.1.40), encoded by 889220.3.490_36.peg.
- L-lactate + NAD+ <=> H+ + NADH + Pyruvate in the cytosol. L-Lactate Dehydrogenase (EC 1.1.1.27), encoded by (CJE14_RS00895 or WP_002872767.1) or (WP_002872767.1 or CJE14_RS00895).
- ATP + H2O + Pyruvate => AMP + 2 H+ + Phosphoenolpyruvate + phosphate in the cytosol. phosphoenolpyruvate synthase (EC 2.7.9.2), encoded by CJE14_RS06875.
- D-Fructose 1,6-bisphosphate <=> Dihydroxyacetone phosphate + Glyceraldehyde 3-phosphate in the cytosol. Fructose-Bisphosphate Aldolase (EC 4.1.2.13), encoded by 889220.3.1397_5.peg.
- Dihydroxyacetone phosphate <=> Glyceraldehyde 3-phosphate in the cytosol. Triose-Phosphate Isomerase (EC 5.3.1.1), encoded by 889220.3.237_45.peg.
- Glyceraldehyde 3-phosphate + NAD+ + phosphate <=> 3-Phospho-D-glyceroyl phosphate + H+ + NADH in the cytosol. Glyceraldehyde-3-Phosphate Dehydrogenase (EC 1.2.1.12, 1.2.1.59), encoded by 889220.3.239_11.peg.
- 3-Phospho-D-glyceroyl phosphate <=> 2,3-bisphosphonato-D-glycerate(5-) + H+ in the cytosol. Diphosphoglyceromutase (EC 5.4.2.4), encoded by CJE14_RS06930.
- 3-Phospho-D-glycerate + ATP <=> 3-Phospho-D-glyceroyl phosphate + ADP in the cytosol. Phosphoglycerate Kinase (EC 2.7.2.3), encoded by 889220.3.238_30.peg.
- D-Fructose 1,6-bisphosphate + H2O => D-Fructose 6-phosphate + phosphate in the cytosol. Fructose-Bisphosphatase (EC 3.1.3.11), encoded by 889220.3.1311_8.peg.
- beta-D-glucose 6-phosphate <=> D-Fructose 6-phosphate in the cytosol. beta-D-Glucose 6-phosphate ketol-isomerase (EC 5.3.1.9), encoded by CJE14_RS02670 or WP_002860682.1.
- D-Glucose 6-phosphate <=> D-Fructose 6-phosphate in the cytosol. Glucose-6-Phosphate Isomerase (EC 5.3.1.9), encoded by 889220.3.1147_27.peg.
- D-Glycerate 2-phosphate <=> 3-Phospho-D-glycerate in the cytosol. Phosphoglycerate Mutase (EC 5.4.2.1, 5.4.2.11, 5.4.2.12), encoded by 889220.3.324_34.peg.
- D-Glucose 1-phosphate <=> D-Glucose 6-phosphate in the cytosol. Phosphoglucomutase (EC 5.4.2.2, 5.4.2.5, 5.4.2.8), encoded by CJE14_RS06930.
- D-Glucose 6-phosphate <=> beta-D-glucose 6-phosphate in the cytosol. alpha-D-Glucose 6-phosphate ketol-isomerase (EC 5.3.1.9), encoded by WP_002860682.1 or CJE14_RS02670.